A KEGG organism pathway
Organism: Yersinia enterocolitica subsp. palearctica 105.5R(r) (serotype:O:9) (Prokaryotes > Bacteria > Enterobacteria > Yersinia)
The steps and any description are KEGG's general ones. This genome's genes are matched to them by orthology.

Reaction sequence 1
(1) 5-Phospho-alpha-D-ribose 1-diphosphate <=> 1-(5-Phospho-D-ribosyl)-ATP. 1-(5-Phospho-D-ribosyl)-ATP + Diphosphate <=> ATP + 5-Phospho-alpha-D-ribose 1-diphosphate (R01071, EC 2.4.2.17). Catalysed by ATP phosphoribosyltransferase: YE105_C1520.
(2) 1-(5-Phospho-D-ribosyl)-ATP => Phosphoribosyl-AMP. 1-(5-Phospho-D-ribosyl)-ATP + H2O <=> Phosphoribosyl-AMP + Diphosphate (R04035, EC 3.6.1.31). Catalysed by phosphoribosyl-AMP cyclohydrolase / phosphoribosyl-ATP pyrophosphohydrolase: YE105_C1513.
(3) Phosphoribosyl-AMP => 5-(5-Phospho-D-ribosylaminoformimino)-1-(5-phosphoribosyl)-imidazole-4-carboxamide. Phosphoribosyl-AMP + H2O <=> 5-(5-Phospho-D-ribosylaminoformimino)-1-(5-phosphoribosyl)-imidazole-4-carboxamide (R04037, EC 3.5.4.19). Catalysed by phosphoribosyl-AMP cyclohydrolase / phosphoribosyl-ATP pyrophosphohydrolase: YE105_C1513.
(4) 5-(5-Phospho-D-ribosylaminoformimino)-1-(5-phosphoribosyl)-imidazole-4-carboxamide <=> N-(5'-Phospho-D-1'-ribulosylformimino)-5-amino-1-(5''-phospho-D-ribosyl)-4-imidazolecarboxamide (R04640, EC 5.3.1.16). Catalysed by phosphoribosylformimino-5-aminoimidazole carboxamide ribotide isomerase: YE105_C1515.
(5) N-(5'-Phospho-D-1'-ribulosylformimino)-5-amino-1-(5''-phospho-D-ribosyl)-4-imidazolecarboxamide => D-erythro-1-(Imidazol-4-yl)glycerol 3-phosphate. N-(5'-Phospho-D-1'-ribulosylformimino)-5-amino-1-(5''-phospho-D-ribosyl)-4-imidazolecarboxamide + L-Glutamine <=> D-erythro-1-(Imidazol-4-yl)glycerol 3-phosphate + 1-(5'-Phosphoribosyl)-5-amino-4-imidazolecarboxamide + L-Glutamate (R04558, EC 4.3.2.10). Catalysed by imidazole glycerol-phosphate synthase subunit HisF: YE105_C1514; imidazole glycerol-phosphate synthase subunit HisH: YE105_C1516.
(6) D-erythro-1-(Imidazol-4-yl)glycerol 3-phosphate => 3-(Imidazol-4-yl)-2-oxopropyl phosphate. D-erythro-1-(Imidazol-4-yl)glycerol 3-phosphate <=> 3-(Imidazol-4-yl)-2-oxopropyl phosphate + H2O (R03457, EC 4.2.1.19). Catalysed by imidazoleglycerol-phosphate dehydratase / histidinol-phosphatase: YE105_C1517.
(7) 3-(Imidazol-4-yl)-2-oxopropyl phosphate <=> L-Histidinol phosphate. L-Histidinol phosphate + 2-Oxoglutarate <=> 3-(Imidazol-4-yl)-2-oxopropyl phosphate + L-Glutamate (R03243, EC 2.6.1.9). Catalysed by histidinol-phosphate aminotransferase: YE105_C0710, YE105_C1518.
(8) L-Histidinol phosphate => L-Histidinol. L-Histidinol phosphate + H2O <=> L-Histidinol + Orthophosphate (R03013, EC 3.1.3.15). Catalysed by imidazoleglycerol-phosphate dehydratase / histidinol-phosphatase: YE105_C1517.
(9) L-Histidinol => L-Histidinal. L-Histidinol + NAD+ <=> L-Histidinal + NADH + H+ (R03012, EC 1.1.1.23). Catalysed by histidinol dehydrogenase: YE105_C1519.
(10) L-Histidinal => L-Histidine. L-Histidinal + H2O + NAD+ <=> L-Histidine + NADH + H+ (R01163, EC 1.1.1.23). Catalysed by histidinol dehydrogenase: YE105_C1519.

Reaction sequence 2
(1) L-Histidine => Urocanate. L-Histidine <=> Urocanate + Ammonia (R01168, EC 4.3.1.3). Catalysed by histidine ammonia-lyase: YE105_C3837.
(2) Urocanate => 4-Imidazolone-5-propanoate. 4-Imidazolone-5-propanoate <=> Urocanate + H2O (R02914, EC 4.2.1.49). Catalysed by urocanate hydratase: YE105_C3836.
(3) 4-Imidazolone-5-propanoate => N-Formimino-L-glutamate. 4-Imidazolone-5-propanoate + H2O <=> N-Formimino-L-glutamate (R02288, EC 3.5.2.7). Catalysed by imidazolonepropionase: YE105_C1861.
(4) N-Formimino-L-glutamate => N-Formyl-L-glutamate. N-Formimino-L-glutamate + H2O <=> N-Formyl-L-glutamate + Ammonia (R02286, EC 3.5.3.13). Catalysed by formimidoylglutamate deiminase: YE105_C1863.
(5) N-Formyl-L-glutamate => L-Glutamate. N-Formyl-L-glutamate + H2O <=> Formate + L-Glutamate (R00525, EC 3.5.1.68). Catalysed by N-formylglutamate deformylase: YE105_C1860.

Compounds on the reference map, across all species
L-Glutamate; 2-Oxoglutarate; L-Aspartate; 5-Phospho-alpha-D-ribose 1-diphosphate; L-Histidine; Carnosine; Histamine; N-Formimino-L-glutamate; Urocanate; L-Histidinol; N-Formyl-L-aspartate; N-Formyl-L-glutamate; L-Histidinol phosphate; N(pi)-Methyl-L-histidine; beta-Alanyl-N(pi)-methyl-L-histidine; 3-(Imidazol-4-yl)-2-oxopropyl phosphate; L-Histidinal; 1-(5-Phospho-D-ribosyl)-ATP; Phosphoribosyl-AMP; Imidazole-4-acetate; Imidazol-5-yl-pyruvate; N-Formimino-L-aspartate; 4-Imidazolone-5-propanoate; 1-(5-Phosphoribosyl)imidazole-4-acetate; D-erythro-1-(Imidazol-4-yl)glycerol 3-phosphate; 1-(5'-Phosphoribosyl)-5-amino-4-imidazolecarboxamide; 5-(5-Phospho-D-ribosylaminoformimino)-1-(5-phosphoribosyl)-imidazole-4-carboxamide; N-(5'-Phospho-D-1'-ribulosylformimino)-5-amino-1-(5''-phospho-D-ribosyl)-4-imidazolecarboxamide; N-Methylhistamine; Imidazole-4-acetaldehyde; (1-Ribosylimidazole)-4-acetate; 4-Imidazolone-5-acetate; 4-(beta-Acetylaminoethyl)imidazole; Hydantoin-5-propionate; Imidazole lactate; Ergothioneine; Thiourocanic acid; 4-Oxoglutaramate; Hercynine; Methylimidazole acetaldehyde; Methylimidazoleacetic acid; N-Carbamyl-L-glutamate; Isoglutamine; Formylisoglutamine

This pathway is Histidine metabolism - Yersinia enterocolitica subsp. palearctica 105.5R(r) (serotype:O:9).
KEGG pathway yep00340
Class: Metabolism > Amino acid metabolism

Modules complete in this genome
  Histidine biosynthesis, PRPP => histidine (M00026)
  Histidine degradation, histidine => N-formiminoglutamate => glutamate (M00045)
